One subsystem of Path2Models BMID000000140650, a genome-scale metabolic model of Chloroflexus aurantiacus (strain ATCC 29364 / DSM 637 / Y-400-fl): 20 reactions and 15 genes.
The model assigns no subsystems; reactions are grouped by the KEGG pathway of their KEGG reaction, so a group may be only a fragment of its pathway. Arrows are two-way because the pipeline did not curate directions.

reaction | equation | compartment | EC | gene rule | PMID
7,8-dihydropteroate:L-glutamate ligase (ADP-forming) | H(+) + dihydrofolate(2-) + ADP + phosphate ⇌ ATP + L-glutamate + 7,8-dihydropteroate | intracellular | 6.3.2.12, 6.3.2.17 | Chy400_0465 or MetaCyc_GHIY_470_MONOMER | -
Tetrahydrofolyl-[Glu](n):L-glutamate gamma-ligase (ADP-forming) | Tetrahydrofolyl-[Glu](n) + ATP + L-glutamate ⇌ Tetrahydrofolyl-[Glu](n) + ADP + phosphate | intracellular | 6.3.2.17 | Chy400_0465 | -
Tetrahydrofolate:L-glutamate gamma-ligase (ADP-forming) | ATP + (6S)-5,6,7,8-tetrahydrofolate + L-glutamate ⇌ a tetrahydrofolate-glutamate + ADP + phosphate | intracellular | 6.3.2.17 | Chy400_0465 | -
chorismate:L-glutamine aminotransferase | chorismate(2-) + L-glutamine zwitterion ⇌ 4-amino-4-deoxychorismate(1-) + L-glutamate | intracellular | 2.6.1.85 | MetaCyc_GHIY_1549_MONOMER | -
4-amino-4-deoxychorismate pyruvate-lyase | H(+) + pyruvate + 4-aminobenzoate ⇌ 4-amino-4-deoxychorismate(1-) | intracellular | 4.1.3.38 | MetaCyc_GHIY_2124_MONOMER | -
GTP 8,9-hydrolase | H(+) + H2O + GTP ⇌ Formamidopyrimidine nucleoside triphosphate | intracellular | 3.5.4.16 | Chy400_2854 | -
formamidopyrimidine nucleoside triphosphate amidohydrolase | H2O + Formamidopyrimidine nucleoside triphosphate ⇌ 2 H(+) + formate + triaminopyrimidine triphosphate | intracellular | 3.5.4.16 | Chy400_2854 | -
2,5-Diaminopyrimidine nucleoside triphosphate mutase | H(+) + triaminopyrimidine triphosphate ⇌ 2,5-Diamino-6-(5'-triphosphoryl-3',4'-trihydroxy-2'-oxopentyl)- amino-4-oxopyrimidine | intracellular | 3.5.4.16 | Chy400_2854 | -
2-Amino-4-hydroxy-6-(erythro-1,2,3-trihydroxypropyl) dihydropteridine triphosphate hydrolase | H(+) + H2O + 7,8-dihydroneopterin 3'-triphosphate(4-) ⇌ 2,5-Diamino-6-(5'-triphosphoryl-3',4'-trihydroxy-2'-oxopentyl)- amino-4-oxopyrimidine | intracellular | 3.5.4.16 | Chy400_2854 | -
GTP 8,9-lyase (cyclic pyranopterin monophosphate-forming) | H2O + GTP ⇌ diphosphate(3-) + cyclic pyranopterin monophosphate hydrate | intracellular | 4.1.99.18 | Chy400_0829 or Chy400_1291 | -
R09395 | cyclic pyranopterin monophosphate hydrate + 2 a sulfur acceptor ⇌ Molybdopterin | intracellular | - | Chy400_2022 or Chy400_2023 | -
R04638 | H2O + 7,8-dihydroneopterin 3'-triphosphate(4-) ⇌ H(+) + diphosphate(3-) + 7,8-dihydroneopterin 3'-phosphate(2-) | intracellular | 3.6.1.-, 3.6.1.n4 | - | -
R04621 | phosphate + 7,8-dihydroneopterin ⇌ 7,8-dihydroneopterin 3'-phosphate(2-) + H2O | intracellular | 3.6.1.- | - | -
ATP:2-amino-4-hydroxy-6-hydroxymethyl-7,8-dihydropteridine 6'-pyrophosphotransferase | H(+) + 2-Amino-4-hydroxy-6-hydroxymethyl-7,8-dihydropteridine diphosphate + AMP ⇌ ATP + 2-amino-6-(hydroxymethyl)-7,8-dihydropteridin-4-ol | intracellular | 2.7.6.3 | MetaCyc_GHIY_2898_MONOMER | -
2-amino-4-hydroxy-6-(D-erythro-1,2,3-trihydroxypropyl)-7,8-dihydropteridine glycolaldehyde-lyase | 7,8-dihydroneopterin ⇌ glycolaldehyde + 2-amino-6-(hydroxymethyl)-7,8-dihydropteridin-4-ol | intracellular | 4.1.2.25 | Chy400_0168 or MetaCyc_GHIY_169_MONOMER | -
7-aminomethyl-7-carbaguanine:NADP+ oxidoreductase | 3 H(+) + 7-cyano-7-deazaguanine + 2 NADPH ⇌ 7-ammoniomethyl-7-deazaguanine + 2 NADP(+) | intracellular | 1.7.1.13 | - | -
5,6,7,8-tetrahydrofolate:NADP+ oxidoreductase | H(+) + dihydrofolate(2-) + NADPH ⇌ NADP(+) + (6S)-5,6,7,8-tetrahydrofolate | intracellular | 1.5.1.3 | - | -
2-Amino-4-hydroxy-6-(erythro-1,2,3-trihydroxypropyl) dihydropteridine triphosphate phosphohydrolase (alkaline optimum) | 3 H2O + 7,8-dihydroneopterin 3'-triphosphate(4-) ⇌ 2 H(+) + 3 phosphate + 7,8-dihydroneopterin | intracellular | 3.1.3.1 | Chy400_2737 | -
2-amino-4-hydroxy-6-(erythro-1,2,3-trihydroxypropyl) dihydropteridine triphosphate lyase | H(+) + triphosphate(4-) + 6-pyruvoyl-5,6,7,8-tetrahydropterin ⇌ H(+) + 7,8-dihydroneopterin 3'-triphosphate(4-) | intracellular | 4.2.3.12 | Chy400_0171 or Chy400_2853 | -
7,8-dihydroneopterin 3'-triphosphate acetaldehyde-lyase (6-carboxy-5,6,7,8-tetrahydropterin and triphosphate-forming) | H(+) + H2O + 7,8-dihydroneopterin 3'-triphosphate(4-) ⇌ 2 H(+) + 6-carboxy-5,6,7,8-tetrahydropterin + triphosphate(4-) + acetaldehyde | intracellular | 4.1.2.50 | Chy400_0171 or Chy400_2853 | -

Subsystem: Folate biosynthesis